LPS Biosynthesis in Bacteroides thetaiotaomicron VPI-5482
Subsystem of modelJoint_HS_ALL_c400 (opencobra/cobratoolbox), a genome-scale metabolic model of Bacteroides thetaiotaomicron VPI-5482. It holds 14 reactions and 13 genes.

1. arabinose-5-phosphate isomerase (HPA5PISO)
   HPru5p-D ⇌ HPara5p  (cytosol)

2. galactokinase (HPGALK)
   HPatp + HPgal → HPadp + HPgal1p + HPh  (cytosol)

3. galactose-1-phosphate uridylyltransferase (irreversible) (HPGALTi)
   HPgal1p + HPh + HPutp → HPppi + HPudpgal  (cytosol)

4. Formation for LPS from Core oligosaccharide-Lipid A and O-chain (HPLPSSYN_HP)
   HPadphep-DD + HPcore_lps_hp + 3 HPgdpfuc + 2 HPuacgam + HPudpg + 2 HPudpgal → HPadp + 3 HPgdp + HPlps_HP + 5 HPudp  (cytosol)
   Genes: (HP1416 or HP0208 or HP0159) and (HP0279) or (HP0826) and (HP0094 or HP0093)

5. Formation of lipidA and sugar core for Hpylori LPS (HPRFA_HP)
   HPadphep7p-LD + HPadphep-DD + HPadphep-LD + HPkdolipid4_HP + 2 HPudpg + HPudpgal → 3 HPadp + HPcore_lps_hp + 3 HPudp  (cytosol)
   Genes: HP0279

6. UDPglucose 4-epimerase (HPUDPG4E)
   HPudpg ⇌ HPudpgal  (cytosol)
   Genes: HP0360

7. u2gaat (HPU2GAAT)
   HP3hoctaACP + HPugam → HPACP + HPu2hga_HP  (cytosol)

8. UDP-N-acetylglucosamine acyltransferase (HPUAGAAT_HP)
   HP3hpalmACP + HPuacgam ⇌ HPACP + HPu3aga_HP  (cytosol)
   Genes: HP1375

9. UDP-3-O-acetylglucosamine deacetylase (HPUHGADA_HP)
   HPh2o + HPu3aga_HP → HPac + HPu3hga_HP  (cytosol)
   Genes: HP1052

10. UDP-3-O-(3-hydroxypalmetoyl)glycosamine acyltransferase (HPU23GAAT_HP)
   HP3hoctaACP + HPu3hga_HP → HPACP + HPh + HPu23ga_HP  (cytosol)
   Genes: HP0196

11. UDP-sugar hydrolase (HPUSHD_HP)
   HPh2o + HPu23ga_HP → 2 HPh + HPlipidX_HP + HPump  (cytosol)

12. lipidA HP disaccaride synthase (HPLPADSS_HP)
   HPlipidX_HP + HPu2ga_HP → 2 HPh + HPlipidA_HP + HPudp  (cytosol)
   Genes: HP0867

13. moat HP (HPMOAT_HP)
   HPcmpkdo + HPlipidA_HP → HPcmp + HPh + HPkdolipid4_HP  (cytosol)
   Genes: HP0957

14. u2gaat2 (HPU2GAAT2)
   HPocdcaACP + HPu2hga_HP → HPACP + HPu2ga_HP  (cytosol)

Genes: HP0867, HP1416, HP0208, HP0159, HP0279, HP0826, HP0094, HP0093, HP0957, HP0196, HP1375, HP0360, HP1052